# Carbon metabolism - Tardiphaga robiniae
KEGG pathway trb01200
Organism: Tardiphaga robiniae (Prokaryotes > Bacteria > Alphaproteobacteria > Tardiphaga)
Projected from a reference pathway through KEGG orthologs, so not all of it need apply to this organism.
Class: Pathway map

Carbon metabolism is the most basic aspect of life. This map presents an overall view of central carbon metabolism, where the number of carbons is shown for each compound denoted by a circle, excluding a cofactor (CoA, CoM, THF, or THMPT) that is replaced by an asterisk. The map contains carbon utilization pathways of glycolysis (map00010), pentose phosphate pathway (map00030), and citrate cycle (map00020), and six known carbon fixation pathways (map00710 and map00720) as well as some pathways of methane metabolism (map00680). The six carbon fixation pathways are: (1) reductive pentose phosphate cycle (Calvin cycle) in plants and cyanobacteria that perform oxygenic photosynthesis, (2) reductive citrate cycle in photosynthetic green sulfur bacteria and some chemolithoautotrophs, (3) 3-hydroxypropionate bi-cycle in photosynthetic green nonsulfur bacteria, two variants of 4-hydroxybutyrate pathways in Crenarchaeota called (4) hydroxypropionate-hydroxybutyrate cycle and (5) dicarboxylate-hydroxybutyrate cycle, and (6) reductive acetyl-CoA pathway in methanogenic bacteria.

Reductive pentose phosphate cycle (Calvin cycle) (module M00165, complete in this genome):
Step 1: CO2 + D-Ribulose 1,5-bisphosphate => 3-Phospho-D-glycerate. D-Ribulose 1,5-bisphosphate + CO2 + H2O <=> 2 3-Phospho-D-glycerate (R00024, EC 4.1.1.39). Catalysed by ribulose-bisphosphate carboxylase large chain: HB776_18600; ribulose-bisphosphate carboxylase small chain: HB776_18595.
Step 2: 3-Phospho-D-glycerate <=> 3-Phospho-D-glyceroyl phosphate. ATP + 3-Phospho-D-glycerate <=> ADP + 3-Phospho-D-glyceroyl phosphate (R01512, EC 2.7.2.3). Catalysed by phosphoglycerate kinase: HB776_15670.
Step 3: 3-Phospho-D-glyceroyl phosphate <=> D-Glyceraldehyde 3-phosphate. D-Glyceraldehyde 3-phosphate + Orthophosphate + NAD+ <=> 3-Phospho-D-glyceroyl phosphate + NADH + H+ (R01061, EC 1.2.1.12). Catalysed by glyceraldehyde 3-phosphate dehydrogenase (phosphorylating): gap (HB776_15665).
Step 4: D-Glyceraldehyde 3-phosphate <=> Glycerone phosphate (R01015, EC 5.3.1.1). Catalysed by triosephosphate isomerase (TIM): HB776_06730.
Step 5: D-Glyceraldehyde 3-phosphate + Glycerone phosphate <=> D-Fructose 1,6-bisphosphate. D-Fructose 1,6-bisphosphate <=> Glycerone phosphate + D-Glyceraldehyde 3-phosphate (R01068, EC 4.1.2.13). Catalysed by fructose-bisphosphate aldolase, class I: HB776_15685; fructose-bisphosphate aldolase, class II: HB776_15680, HB776_18605.
Step 6: D-Fructose 1,6-bisphosphate => D-Fructose 6-phosphate. D-Fructose 1,6-bisphosphate + H2O <=> D-Fructose 6-phosphate + Orthophosphate (R00762, EC 3.1.3.11). Catalysed by fructose-1,6-bisphosphatase I: HB776_18620, HB776_19155; fructose-1,6-bisphosphatase II / sedoheptulose-1,7-bisphosphatase: glpX (HB776_08625).
Step 7: D-Fructose 6-phosphate + D-Glyceraldehyde 3-phosphate <=> D-Erythrose 4-phosphate + D-Xylulose 5-phosphate (R01067, EC 2.2.1.1). Catalysed by transketolase: HB776_00015, HB776_00020, HB776_03170, HB776_03175, tkt (HB776_15660), HB776_17835, HB776_17840, tkt (HB776_18610).
Step 8: D-Erythrose 4-phosphate + Glycerone phosphate => Sedoheptulose 1,7-bisphosphate. Sedoheptulose 1,7-bisphosphate <=> Glycerone phosphate + D-Erythrose 4-phosphate (R01829, EC 4.1.2.13). Catalysed by fructose-bisphosphate aldolase, class I: HB776_15685; fructose-bisphosphate aldolase, class II: HB776_15680, HB776_18605.
Step 9: From the product of step 7: D-Erythrose 4-phosphate + D-Fructose 6-phosphate <=> Sedoheptulose 7-phosphate + D-Glyceraldehyde 3-phosphate. Sedoheptulose 7-phosphate + D-Glyceraldehyde 3-phosphate <=> D-Erythrose 4-phosphate + D-Fructose 6-phosphate (R08575, EC 2.2.1.2). Catalysed by transaldolase / glucose-6-phosphate isomerase: HB776_01510.
Step 10: From the product of step 8: Sedoheptulose 1,7-bisphosphate => Sedoheptulose 7-phosphate. Sedoheptulose 1,7-bisphosphate + H2O <=> Sedoheptulose 7-phosphate + Orthophosphate (R01845, EC 3.1.3.11, 3.1.3.37). Catalysed by fructose-1,6-bisphosphatase II / sedoheptulose-1,7-bisphosphatase: glpX.
Step 11: Sedoheptulose 7-phosphate + D-Glyceraldehyde 3-phosphate <=> D-Ribose 5-phosphate + D-Xylulose 5-phosphate (R01641, EC 2.2.1.1). Catalysed by transketolase: HB776_00015, HB776_00020, HB776_03170, HB776_03175, tkt, HB776_17835, HB776_17840.
Step 12: D-Ribose 5-phosphate <=> D-Ribulose 5-phosphate (R01056, EC 5.3.1.6). Catalysed by ribose 5-phosphate isomerase A: rpiA (HB776_04970); ribose 5-phosphate isomerase B: rpiB (HB776_10785).
Step 13: From the product of step 11: D-Xylulose 5-phosphate <=> D-Ribulose 5-phosphate. D-Ribulose 5-phosphate <=> D-Xylulose 5-phosphate (R01529, EC 5.1.3.1). Catalysed by ribulose-phosphate 3-epimerase: HB776_13370.
Step 14: D-Ribulose 5-phosphate => D-Ribulose 1,5-bisphosphate. ATP + D-Ribulose 5-phosphate <=> ADP + D-Ribulose 1,5-bisphosphate (R01523, EC 2.7.1.19). Catalysed by phosphoribulokinase: HB776_18615.

Pentose phosphate pathway (Pentose phosphate cycle) (module M00004, complete in this genome):
Step 1: beta-D-Glucose 6-phosphate => D-Glucono-1,5-lactone 6-phosphate. beta-D-Glucose 6-phosphate + NADP+ <=> D-Glucono-1,5-lactone 6-phosphate + NADPH + H+ (R02736, EC 1.1.1.363, 1.1.1.49). Catalysed by glucose-6-phosphate 1-dehydrogenase: HB776_01500. Alternatively: beta-D-Glucose 6-phosphate + NAD+ <=> D-Glucono-1,5-lactone 6-phosphate + NADH + H+ (R10907, EC 1.1.1.363). Catalysed by glucose-6-phosphate 1-dehydrogenase: HB776_01500.
Step 2: D-Glucono-1,5-lactone 6-phosphate => 6-Phospho-D-gluconate. D-Glucono-1,5-lactone 6-phosphate + H2O <=> 6-Phospho-D-gluconate (R02035, EC 3.1.1.31). Catalysed by 6-phosphogluconolactonase: pgl (HB776_01495); 6-phosphogluconolactonase: HB776_28985.
Step 3: 6-Phospho-D-gluconate => D-Ribulose 5-phosphate. 6-Phospho-D-gluconate + NADP+ <=> D-Ribulose 5-phosphate + CO2 + NADPH + H+ (R01528, EC 1.1.1.44). Catalysed by 6-phosphogluconate dehydrogenase: gnd (HB776_01505). Alternatively: 6-Phospho-D-gluconate + NAD+ <=> D-Ribulose 5-phosphate + CO2 + NADH + H+ (R10221, EC 1.1.1.343). Catalysed by 6-phosphogluconate dehydrogenase: gnd.
Step 4: D-Ribulose 5-phosphate <=> D-Xylulose 5-phosphate. Reaction R01529 (HB776_13370), as in step 13 of module M00165.
Step 5: From the product of step 3: D-Ribulose 5-phosphate <=> D-Ribose 5-phosphate. Reaction R01056 (rpiA, rpiB), as in step 12 of module M00165.
Step 6: D-Ribose 5-phosphate + D-Xylulose 5-phosphate <=> Sedoheptulose 7-phosphate + D-Glyceraldehyde 3-phosphate. Reaction R01641 (HB776_00015, HB776_00020, HB776_03170, HB776_03175, tkt, HB776_17835, HB776_17840), as in step 11 of module M00165.
Step 7: Sedoheptulose 7-phosphate + D-Glyceraldehyde 3-phosphate <=> D-Erythrose 4-phosphate + D-Fructose 6-phosphate. Reaction R08575 (HB776_01510), as in step 9 of module M00165.
Step 8: D-Erythrose 4-phosphate + D-Xylulose 5-phosphate <=> D-Fructose 6-phosphate + D-Glyceraldehyde 3-phosphate. Reaction R01067 (HB776_00015, HB776_00020, HB776_03170, HB776_03175, tkt, HB776_17835, HB776_17840), as in step 7 of module M00165.
Step 9: D-Fructose 6-phosphate <=> alpha-D-Glucose 6-phosphate. alpha-D-Glucose 6-phosphate <=> D-Fructose 6-phosphate (R13199, EC 5.3.1.9). Catalysed by transaldolase / glucose-6-phosphate isomerase: HB776_01510.
Step 10: alpha-D-Glucose 6-phosphate <=> beta-D-Glucose 6-phosphate (R02739, EC 5.3.1.9). Catalysed by transaldolase / glucose-6-phosphate isomerase: HB776_01510.

Citrate cycle (TCA cycle, Krebs cycle) (module M00009, complete in this genome):
Step 1: Acetyl-CoA + Oxaloacetate <=> Citrate. Citrate + CoA <=> Acetyl-CoA + H2O + Oxaloacetate (R00351, EC 2.3.3.1). Catalysed by citrate synthase: gltA (HB776_06605).
Step 2: Citrate => Isocitrate. Citrate <=> cis-Aconitate + H2O (R01325, EC 4.2.1.3). Catalysed by aconitate hydratase 2 / 2-methylisocitrate dehydratase: HB776_10765; aconitate hydratase A / 2-methylisocitrate dehydratase: acnA (HB776_23535). Then: Isocitrate <=> cis-Aconitate + H2O (R01900, EC 4.2.1.3). Catalysed by aconitate hydratase 2 / 2-methylisocitrate dehydratase: HB776_10765; aconitate hydratase A / 2-methylisocitrate dehydratase: acnA. Alternatively: Citrate <=> Isocitrate (R01324, EC 4.2.1.3). Catalysed by aconitate hydratase 2 / 2-methylisocitrate dehydratase: HB776_10765; aconitate hydratase A / 2-methylisocitrate dehydratase: acnA.
Step 3: Isocitrate => 2-Oxoglutarate. Isocitrate + NADP+ <=> Oxalosuccinate + NADPH + H+ (R01899, EC 1.1.1.42). Catalysed by isocitrate dehydrogenase: HB776_13665. Then: Oxalosuccinate <=> 2-Oxoglutarate + CO2 (R00268, EC 1.1.1.42). Catalysed by isocitrate dehydrogenase: HB776_13665. Alternatively: Isocitrate + NADP+ <=> 2-Oxoglutarate + CO2 + NADPH + H+ (R00267, EC 1.1.1.42). Catalysed by isocitrate dehydrogenase: HB776_13665.
Step 4: 2-Oxoglutarate + Enzyme N6-(lipoyl)lysine => [Dihydrolipoyllysine-residue succinyltransferase] S-succinyldihydrolipoyllysine. 2-Oxoglutarate + Thiamin diphosphate <=> 3-Carboxy-1-hydroxypropyl-ThPP + CO2 (R00621, EC 1.2.4.2). Catalysed by 2-oxoglutarate dehydrogenase E1 component: HB776_02600, HB776_23620. Then: 3-Carboxy-1-hydroxypropyl-ThPP + Enzyme N6-(lipoyl)lysine <=> [Dihydrolipoyllysine-residue succinyltransferase] S-succinyldihydrolipoyllysine + Thiamin diphosphate (R03316, EC 1.2.4.2). Catalysed by 2-oxoglutarate dehydrogenase E1 component: HB776_02600, HB776_23620. Alternatively: 2-Oxoglutarate + Enzyme N6-(lipoyl)lysine <=> [Dihydrolipoyllysine-residue succinyltransferase] S-succinyldihydrolipoyllysine + CO2 (R01700, EC 1.2.4.2). Catalysed by 2-oxoglutarate dehydrogenase E1 component: HB776_02600, HB776_23620.
Step 5: [Dihydrolipoyllysine-residue succinyltransferase] S-succinyldihydrolipoyllysine => Succinyl-CoA + Enzyme N6-(dihydrolipoyl)lysine. Succinyl-CoA + Enzyme N6-(dihydrolipoyl)lysine <=> CoA + [Dihydrolipoyllysine-residue succinyltransferase] S-succinyldihydrolipoyllysine (R02570, EC 2.3.1.61). Catalysed by 2-oxoglutarate dehydrogenase E2 component (dihydrolipoamide succinyltransferase): odhB (HB776_23625).
Step 6: Enzyme N6-(dihydrolipoyl)lysine => Enzyme N6-(lipoyl)lysine. Enzyme N6-(dihydrolipoyl)lysine + NAD+ <=> Enzyme N6-(lipoyl)lysine + NADH + H+ (R07618, EC 1.8.1.4). Catalysed by dihydrolipoyl dehydrogenase: lpdA (HB776_06875), HB776_23635.
Step 7: Succinyl-CoA <=> Succinate. ATP + Succinate + CoA <=> ADP + Orthophosphate + Succinyl-CoA (R00405, EC 6.2.1.5). Catalysed by succinyl-CoA synthetase alpha subunit: sucD (HB776_23595); succinyl-CoA synthetase beta subunit: sucC (HB776_23590).
Step 8: Succinate <=> Fumarate. Quinone + Succinate <=> Hydroquinone + Fumarate (R02164, EC 1.3.5.1). Catalysed by succinate dehydrogenase flavoprotein subunit: HB776_25110; succinate dehydrogenase iron-sulfur subunit: HB776_25115; succinate dehydrogenase cytochrome b subunit: sdhC (HB776_25100); succinate dehydrogenase membrane anchor subunit: sdhD (HB776_25105).
Step 9: Fumarate <=> (S)-Malate. (S)-Malate <=> Fumarate + H2O (R01082, EC 4.2.1.2). Catalysed by fumarate hydratase, class I: HB776_14260; fumarate hydratase, class II: fumC (HB776_02320), HB776_08585.
Step 10: (S)-Malate <=> Oxaloacetate. (S)-Malate + NAD+ <=> Oxaloacetate + NADH + H+ (R00342, EC 1.1.1.37). Catalysed by malate dehydrogenase: mdh (HB776_23585).

Glyoxylate cycle (module M00012, complete in this genome):
Step 1: Acetyl-CoA + Oxaloacetate <=> Citrate. Reaction R00351 (gltA), as in step 1 of module M00009.
Step 2: Citrate => cis-Aconitate. Reaction R01325 (HB776_10765, acnA), as in step 2 of module M00009.
Step 3: cis-Aconitate => Isocitrate. Reaction R01900 (HB776_10765, acnA), as in step 2 of module M00009.
Step 4: Isocitrate => Glyoxylate. Isocitrate <=> Succinate + Glyoxylate (R00479, EC 4.1.3.1). Catalysed by isocitrate/methylisocitrate lyase: HB776_16345.
Step 5: Acetyl-CoA + Glyoxylate <=> (S)-Malate. (S)-Malate + CoA <=> Acetyl-CoA + H2O + Glyoxylate (R00472, EC 2.3.3.9). Catalysed by malate synthase: HB776_15860.
Step 6: (S)-Malate <=> Oxaloacetate. Reaction R00342 (mdh), as in step 10 of module M00009.

Glycine cleavage system (module M00621, complete in this genome):
Step 1: Glycine + Lipoylprotein <=> [Protein]-S8-aminomethyldihydrolipoyllysine + CO2 (R03425, EC 1.4.4.2). Catalysed by glycine cleavage system P protein (glycine dehydrogenase): gcvP (HB776_13705).
Step 2: [Protein]-S8-aminomethyldihydrolipoyllysine + Tetrahydrofolate <=> Dihydrolipoylprotein + 5,10-Methylenetetrahydrofolate + Ammonia (R04125, EC 2.1.2.10). Catalysed by glycine cleavage system T protein (aminomethyltransferase): gcvT (HB776_13695).
Step 3: Dihydrolipoylprotein => Lipoylprotein. Dihydrolipoylprotein + NAD+ <=> Lipoylprotein + NADH + H+ (R03815, EC 1.8.1.4). Catalysed by dihydrolipoyl dehydrogenase: lpdA, HB776_23635.
Step 4: From the substrate of step 2: Glycine + Tetrahydrofolate => Ammonia + 5,10-Methylenetetrahydrofolate. Glycine + Tetrahydrofolate + NAD+ <=> 5,10-Methylenetetrahydrofolate + Ammonia + CO2 + NADH + H+ (R01221, EC 1.4.1.27). Catalysed by glycine cleavage system P protein (glycine dehydrogenase): gcvP; dihydrolipoyl dehydrogenase: lpdA, HB776_23635; glycine cleavage system T protein (aminomethyltransferase): gcvT; glycine cleavage system H protein: gcvH (HB776_13700).

Serine biosynthesis, glycerate-3P => serine (module M00020, complete in this genome):
Step 1: 3-Phospho-D-glycerate => 3-Phosphonooxypyruvate. 3-Phospho-D-glycerate + NAD+ <=> 3-Phosphonooxypyruvate + NADH + H+ (R01513, EC 1.1.1.95). Catalysed by D-3-phosphoglycerate dehydrogenase / 2-oxoglutarate reductase: serA (HB776_04885), HB776_28620, HB776_30335.
Step 2: 3-Phosphonooxypyruvate => O-Phospho-L-serine. O-Phospho-L-serine + 2-Oxoglutarate <=> 3-Phosphonooxypyruvate + L-Glutamate (R04173, EC 2.6.1.52). Catalysed by phosphoserine aminotransferase: HB776_30330.
Step 3: O-Phospho-L-serine => L-Serine. O-Phospho-L-serine + H2O <=> L-Serine + Orthophosphate (R00582, EC 3.1.3.3). Catalysed by phosphoserine phosphatase: serB (HB776_02755).

Propanoyl-CoA metabolism, propanoyl-CoA => succinyl-CoA (module M00741, complete in this genome):
Step 1: Propanoyl-CoA => (S)-Methylmalonyl-CoA. ATP + Propanoyl-CoA + HCO3- <=> ADP + Orthophosphate + (S)-Methylmalonyl-CoA (R01859, EC 6.4.1.3). Catalysed by propionyl-CoA carboxylase alpha subunit: HB776_05440; propionyl-CoA carboxylase beta subunit: HB776_11655.
Step 2: (S)-Methylmalonyl-CoA => (R)-Methylmalonyl-CoA. (R)-Methylmalonyl-CoA <=> (S)-Methylmalonyl-CoA (R02765, EC 5.1.99.1). Catalysed by methylmalonyl-CoA/ethylmalonyl-CoA epimerase: mce (HB776_06495).
Step 3: (R)-Methylmalonyl-CoA <=> Succinyl-CoA (R00833, EC 5.4.99.2). Catalysed by methylmalonyl-CoA mutase: scpA (HB776_04180), HB776_04195.

Cysteine biosynthesis, serine => cysteine (module M00021, complete in this genome):
Step 1: L-Serine => O-Acetyl-L-serine. L-Serine + Acetyl-CoA <=> O-Acetyl-L-serine + CoA (R00586, EC 2.3.1.30). Catalysed by serine O-acetyltransferase: HB776_00375, HB776_03595, HB776_03620, cysE (HB776_12860).
Step 2: O-Acetyl-L-serine + Hydrogen sulfide => L-Cysteine. O-Acetyl-L-serine + Hydrogen sulfide <=> L-Cysteine + Acetate (R00897, EC 2.5.1.47). Catalysed by cysteine synthase: cysK (HB776_02930), HB776_08140.

CAM (Crassulacean acid metabolism), light (module M00169, complete in this genome):
Step 1: (S)-Malate <=> Pyruvate + CO2. (S)-Malate + NADP+ <=> Pyruvate + CO2 + NADPH + H+ (R00216, EC 1.1.1.40). Catalysed by malate dehydrogenase (oxaloacetate-decarboxylating)(NADP+): HB776_10070.
Step 2: Pyruvate => Phosphoenolpyruvate. ATP + Pyruvate + Orthophosphate <=> AMP + Phosphoenolpyruvate + Diphosphate (R00206, EC 2.7.9.1). Catalysed by pyruvate, orthophosphate dikinase: HB776_28405.

Reductive citrate cycle (Arnon-Buchanan cycle) (module M00173, partly present):
Step 1: Acetyl-CoA <=> Pyruvate. Reaction R01196 or R10866. No gene is listed for this step.
Step 2: Pyruvate => Phosphoenolpyruvate. Reaction R00206 (HB776_28405), as in step 2 of module M00169.
Step 3: Phosphoenolpyruvate => Oxaloacetate. Orthophosphate + Oxaloacetate <=> H2O + Phosphoenolpyruvate + CO2 (R00345, EC 4.1.1.31). Catalysed by phosphoenolpyruvate carboxylase: ppc (HB776_14005).
Step 4: Oxaloacetate <=> (S)-Malate. Reaction R00342 (mdh), as in step 10 of module M00009.
Step 5: (S)-Malate <=> Fumarate. Reaction R01082 (HB776_14260, fumC, HB776_08585), as in step 9 of module M00009.
Step 6: Fumarate <=> Succinate. Reaction R02164 (HB776_25110, HB776_25115, sdhC, sdhD), as in step 8 of module M00009. Alternatively: Succinate + NAD+ <=> Fumarate + NADH + H+ (R00402, EC 1.3.1.6). Catalysed by NADH-dependent fumarate reductase subunit B: HB776_21850.
Step 7: Succinate <=> Succinyl-CoA. Reaction R00405 (sucD, sucC), as in step 7 of module M00009.
Step 8: Succinyl-CoA <=> 2-Oxoglutarate. Reaction R01197. No gene is listed for this step.
Step 9: 2-Oxoglutarate <=> Isocitrate. Reaction R00267 (HB776_13665), as in step 3 of module M00009.
Step 10: Isocitrate => cis-Aconitate. Reaction R01900 (HB776_10765, acnA), as in step 2 of module M00009.
Step 11: cis-Aconitate => Citrate. Reaction R01325 (HB776_10765, acnA), as in step 2 of module M00009.
Step 12: Citrate => (3S)-Citryl-CoA. Reaction R01322. No gene is listed for this step.
Step 13: (3S)-Citryl-CoA => Oxaloacetate + Acetyl-CoA. Reaction R00354. No gene is listed for this step.

Glycolysis (Embden-Meyerhof pathway), glucose => pyruvate (module M00001, partly present):
Step 1: alpha-D-Glucose => alpha-D-Glucose 6-phosphate. Reaction R01786 or R02189 or R09085. No gene is listed for this step.
Step 2: alpha-D-Glucose 6-phosphate <=> D-Fructose 6-phosphate. Reaction R13199 (HB776_01510), as in step 9 of module M00004.
Step 3: D-Fructose 6-phosphate => D-Fructose 1,6-bisphosphate. Reaction R00756 or R05805. No gene is listed for this step.
Step 4: D-Fructose 1,6-bisphosphate <=> Glycerone phosphate + D-Glyceraldehyde 3-phosphate. Reaction R01068 (HB776_15685, HB776_15680, HB776_18605), as in step 5 of module M00165.
Step 5: Glycerone phosphate <=> D-Glyceraldehyde 3-phosphate. Reaction R01015 (HB776_06730), as in step 4 of module M00165.
Step 6: D-Glyceraldehyde 3-phosphate <=> 3-Phospho-D-glyceroyl phosphate. Reaction R01061 (gap), as in step 3 of module M00165.
Step 7: 3-Phospho-D-glyceroyl phosphate <=> 3-Phospho-D-glycerate. Reaction R01512 (HB776_15670), as in step 2 of module M00165.
Step 8: 3-Phospho-D-glycerate <=> 2-Phospho-D-glycerate. 2-Phospho-D-glycerate <=> 3-Phospho-D-glycerate (R01518, EC 5.4.2.11). Catalysed by 2,3-bisphosphoglycerate-dependent phosphoglycerate mutase: HB776_17300, HB776_24320.
Step 9: 2-Phospho-D-glycerate <=> Phosphoenolpyruvate. 2-Phospho-D-glycerate <=> Phosphoenolpyruvate + H2O (R00658, EC 4.2.1.11). Catalysed by enolase 1/2/3: eno (HB776_06795).
Step 10: Phosphoenolpyruvate => Pyruvate. Reaction R00200. No gene is listed for this step.

Ethylmalonyl pathway (module M00373, partly present):
Step 1: Acetyl-CoA <=> Acetoacetyl-CoA. 2 Acetyl-CoA <=> CoA + Acetoacetyl-CoA (R00238, EC 2.3.1.16, 2.3.1.9). Catalysed by acetyl-CoA C-acetyltransferase: HB776_05350, HB776_05730, HB776_06040, HB776_09600, HB776_16170, HB776_26500, HB776_26780, HB776_27745, HB776_27910, HB776_28710, HB776_30710.
Step 2: Acetoacetyl-CoA <=> (R)-3-Hydroxybutanoyl-CoA. (R)-3-Hydroxybutanoyl-CoA + NADP+ <=> Acetoacetyl-CoA + NADPH + H+ (R01977, EC 1.1.1.36). Catalysed by acetoacetyl-CoA reductase: phbB (HB776_27750).
Step 3: (R)-3-Hydroxybutanoyl-CoA <=> Crotonoyl-CoA. (R)-3-Hydroxybutanoyl-CoA <=> Crotonoyl-CoA + H2O (R03027, EC 4.2.1.55). Catalysed by 3-hydroxybutyryl-CoA dehydratase: HB776_19865.
Step 4: Crotonoyl-CoA => (2S)-Ethylmalonyl-CoA. Reaction R09291. No gene is listed for this step.
Step 5: (2S)-Ethylmalonyl-CoA <=> (2R)-Ethylmalonyl-CoA (R09979, EC 5.1.99.1). Catalysed by methylmalonyl-CoA/ethylmalonyl-CoA epimerase: mce.
Step 6: (2R)-Ethylmalonyl-CoA => (2S)-Methylsuccinyl-CoA. Reaction R09292. No gene is listed for this step.
Step 7: (2S)-Methylsuccinyl-CoA => 2-Methylfumaryl-CoA. Reaction R09293. No gene is listed for this step.
Step 8: 2-Methylfumaryl-CoA <=> L-erythro-3-Methylmalyl-CoA. Reaction R05076. No gene is listed for this step.
Step 9: L-erythro-3-Methylmalyl-CoA <=> Propanoyl-CoA + Glyoxylate. Reaction R00934. No gene is listed for this step.
Step 10: Glyoxylate <=> L-Malyl-CoA. Reaction R00473. No gene is listed for this step.
Step 11: L-Malyl-CoA => (S)-Malate. Reaction R10612. No gene is listed for this step.
Step 12: From the product of step 9: Propanoyl-CoA => (S)-Methylmalonyl-CoA. Reaction R01859 (HB776_05440, HB776_11655), as in step 1 of module M00741.
Step 13: (S)-Methylmalonyl-CoA => (R)-Methylmalonyl-CoA. Reaction R02765 (mce), as in step 2 of module M00741.
Step 14: (R)-Methylmalonyl-CoA => Succinyl-CoA. Reaction R00833 (scpA, HB776_04195), as in step 3 of module M00741.

Photorespiration (module M00532, partly present):
Step 1: D-Ribulose 1,5-bisphosphate => 2-Phosphoglycolate + 3-Phospho-D-glycerate. D-Ribulose 1,5-bisphosphate + Oxygen <=> 3-Phospho-D-glycerate + 2-Phosphoglycolate (R03140, EC 4.1.1.39). Catalysed by ribulose-bisphosphate carboxylase large chain: HB776_18600; ribulose-bisphosphate carboxylase small chain: HB776_18595.
Step 2: 2-Phosphoglycolate => Glycolate. Reaction R01334. No gene is listed for this step.
Step 3: Glycolate + Oxygen => Glyoxylate + Hydrogen peroxide. Reaction R00475. No gene is listed for this step.
Step 4: Hydrogen peroxide => Oxygen. 2 Hydrogen peroxide <=> Oxygen + 2 H2O (R00009, EC 1.11.1.6). Catalysed by catalase: HB776_00670.
Step 5: From the product of step 3: Glyoxylate + L-Glutamate => 2-Oxoglutarate + Glycine. Glycine + 2-Oxoglutarate <=> Glyoxylate + L-Glutamate (R00372, EC 2.6.1.44). Catalysed by alanine-glyoxylate transaminase / serine-glyoxylate transaminase / serine-pyruvate transaminase: HB776_02990, HB776_25990.
* Alternative to step 5: Glyoxylate => Glycine. L-Alanine + Glyoxylate <=> Pyruvate + Glycine (R00369, EC 2.6.1.44). Catalysed by alanine-glyoxylate transaminase / serine-glyoxylate transaminase / serine-pyruvate transaminase: HB776_02990, HB776_25990.
Step 6: Glycine => L-Serine. 5,10-Methylenetetrahydrofolate + Glycine + H2O <=> Tetrahydrofolate + L-Serine (R00945, EC 2.1.2.1). Catalysed by glycine hydroxymethyltransferase: HB776_10910, HB776_25475.
Step 7: L-Serine + Glyoxylate <=> Hydroxypyruvate + Glycine (R00588, EC 2.6.1.45). Catalysed by alanine-glyoxylate transaminase / serine-glyoxylate transaminase / serine-pyruvate transaminase: HB776_02990, HB776_25990.
Step 8: Hydroxypyruvate => D-Glycerate. Reaction R01388 or R01392. No gene is listed for this step.
Step 9: D-Glycerate => 3-Phospho-D-glycerate. Reaction R01514. No gene is listed for this step.
Step 10: From the product of step 7: Glycine => Ammonia. Reaction R01221 (gcvP, lpdA, HB776_23635, gcvT, gcvH), as in step 4 of module M00621.

Semi-phosphorylative Entner-Doudoroff pathway, gluconate => glycerate-3P (module M00308, partly present):
Step 1: D-Gluconic acid => 2-Dehydro-3-deoxy-D-gluconate. Reaction R01538. No gene is listed for this step.
Step 2: 2-Dehydro-3-deoxy-D-gluconate => 2-Dehydro-3-deoxy-6-phospho-D-gluconate. ATP + 2-Dehydro-3-deoxy-D-gluconate <=> ADP + 2-Dehydro-3-deoxy-6-phospho-D-gluconate (R01541, EC 2.7.1.45). Catalysed by 2-dehydro-3-deoxygluconokinase: HB776_05340.
Step 3: 2-Dehydro-3-deoxy-6-phospho-D-gluconate <=> D-Glyceraldehyde 3-phosphate + Pyruvate (R05605, EC 4.1.2.14). Catalysed by 2-dehydro-3-deoxyphosphogluconate aldolase / (4S)-4-hydroxy-2-oxoglutarate aldolase: eda (HB776_05345).
Step 4: D-Glyceraldehyde 3-phosphate <=> 3-Phospho-D-glyceroyl phosphate. Reaction R01061 (gap), as in step 3 of module M00165.
Step 5: 3-Phospho-D-glyceroyl phosphate <=> 3-Phospho-D-glycerate. Reaction R01512 (HB776_15670), as in step 2 of module M00165.

Further reactions:
* Acetyl-CoA => Malonyl-CoA. ATP + Acetyl-CoA + HCO3- <=> ADP + Orthophosphate + Malonyl-CoA (R00742, EC 6.4.1.2). Catalysed by acetyl-CoA carboxylase, biotin carboxylase subunit: accC (HB776_09010); acetyl-CoA carboxylase carboxyl transferase subunit alpha: HB776_21695; acetyl-CoA carboxylase carboxyl transferase subunit beta: HB776_24735; acetyl-CoA carboxylase biotin carboxyl carrier protein: accB (HB776_09005).
* 3-Hydroxypropionyl-CoA => Propenoyl-CoA. 3-Hydroxypropionyl-CoA <=> Propenoyl-CoA + H2O (R03045, EC 4.2.1.17). Catalysed by 3-hydroxyacyl-CoA dehydrogenase / enoyl-CoA hydratase / 3-hydroxybutyryl-CoA epimerase: HB776_26505, HB776_27915.
* 3-Methylfumaryl-CoA => (3S)-Citramalyl-CoA. 3-Methylfumaryl-CoA + H2O <=> (3S)-Citramalyl-CoA (R09282, EC 4.2.1.153). Catalysed by 3-methylfumaryl-CoA hydratase: HB776_15075.
* Crotonoyl-CoA <=> (S)-3-Hydroxybutanoyl-CoA. (S)-3-Hydroxybutanoyl-CoA <=> Crotonoyl-CoA + H2O (R03026, EC 4.2.1.17). Catalysed by 3-hydroxyacyl-CoA dehydrogenase / enoyl-CoA hydratase / 3-hydroxybutyryl-CoA epimerase: HB776_26505, HB776_27915.
* (S)-3-Hydroxybutanoyl-CoA <=> Acetoacetyl-CoA. (S)-3-Hydroxybutanoyl-CoA + NAD+ <=> Acetoacetyl-CoA + NADH + H+ (R01975, EC 1.1.1.35). Catalysed by 3-hydroxyacyl-CoA dehydrogenase / enoyl-CoA hydratase / 3-hydroxybutyryl-CoA epimerase: HB776_26505, HB776_27915; 3-hydroxyacyl-CoA dehydrogenase: HB776_30700.
* D-Glycerate => 2-Phospho-D-glycerate. D-Glycerate + ATP <=> 2-Phospho-D-glycerate + ADP (R08572, EC 2.7.1.165). Catalysed by glycerate 2-kinase: HB776_15990.
* Acetate <=> Acetyl phosphate. ATP + Acetate <=> ADP + Acetyl phosphate (R00315, EC 2.7.2.1). Catalysed by acetate kinase: HB776_18700.
* Acetate => Acetyl-CoA. ATP + Acetate + CoA <=> AMP + Diphosphate + Acetyl-CoA (R00235, EC 6.2.1.1). Catalysed by acetyl-CoA synthetase: HB776_06075, acs (HB776_23830), HB776_29020, acs (HB776_31340).
* 10-Formyltetrahydrofolate => 5,10-Methenyltetrahydrofolate. 5,10-Methenyltetrahydrofolate + H2O <=> 10-Formyltetrahydrofolate + H+ (R01655, EC 3.5.4.9). Catalysed by methylenetetrahydrofolate dehydrogenase (NADP+) / methenyltetrahydrofolate cyclohydrolase: HB776_18120, folD (HB776_25285).
* 5,10-Methenyltetrahydrofolate => 5,10-Methylenetetrahydrofolate. 5,10-Methylenetetrahydrofolate + NADP+ <=> 5,10-Methenyltetrahydrofolate + NADPH (R01220, EC 1.5.1.5). Catalysed by methylenetetrahydrofolate dehydrogenase (NADP+) / methenyltetrahydrofolate cyclohydrolase: HB776_18120, folD.
* 5,10-Methylenetetrahydrofolate => 5-Methyltetrahydrofolate. 5-Methyltetrahydrofolate + NAD+ <=> 5,10-Methylenetetrahydrofolate + NADH + H+ (R07168, EC 1.5.1.54). Catalysed by methylenetetrahydrofolate reductase (NADH): HB776_18145, metF (HB776_30750).
* 3-Oxopropanoate => Acetyl-CoA. 3-Oxopropanoate + CoA + NAD+ <=> Acetyl-CoA + CO2 + NADH + H+ (R00705, EC 1.2.1.18, 1.2.1.27). Catalysed by malonate-semialdehyde dehydrogenase (acetylating) / methylmalonate-semialdehyde dehydrogenase: HB776_06055, HB776_25760.
* 3-Oxopropanoate => Acetyl-CoA. 3-Oxopropanoate + CoA + NADP+ <=> Acetyl-CoA + CO2 + NADPH + H+ (R00706, EC 1.2.1.18). Catalysed by malonate-semialdehyde dehydrogenase (acetylating) / methylmalonate-semialdehyde dehydrogenase: HB776_06055, HB776_25760.
* Oxaloacetate => Phosphoenolpyruvate. ATP + Oxaloacetate <=> ADP + Phosphoenolpyruvate + CO2 (R00341, EC 4.1.1.49). Catalysed by phosphoenolpyruvate carboxykinase (ATP): HB776_27125.
* D-Ribose 5-phosphate <=> 5-Phospho-alpha-D-ribose 1-diphosphate. ATP + D-Ribose 5-phosphate <=> AMP + 5-Phospho-alpha-D-ribose 1-diphosphate (R01049, EC 2.7.6.1). Catalysed by ribose-phosphate pyrophosphokinase: HB776_30005.
* (Z)-But-2-ene-1,2,3-tricarboxylate <=> (2S,3R)-3-Hydroxybutane-1,2,3-tricarboxylate. (2S,3R)-3-Hydroxybutane-1,2,3-tricarboxylate <=> (Z)-But-2-ene-1,2,3-tricarboxylate + H2O (R04425, EC 4.2.1.99). Catalysed by aconitate hydratase 2 / 2-methylisocitrate dehydratase: HB776_10765; aconitate hydratase A / 2-methylisocitrate dehydratase: acnA.
* Pyruvate => Acetyl-CoA. Pyruvate + CoA + NAD+ <=> Acetyl-CoA + CO2 + NADH + H+ (R00209, EC 1.2.1.104). Catalysed by pyruvate dehydrogenase E1 component subunit alpha: pdhA (HB776_02590), pdhA (HB776_06850); pyruvate dehydrogenase E1 component subunit beta: HB776_06855; dihydrolipoyl dehydrogenase: lpdA, HB776_23635; pyruvate dehydrogenase E2 component (dihydrolipoyllysine-residue acetyltransferase): HB776_06865.
* (S)-3-Hydroxybutanoyl-CoA <=> Acetoacetyl-CoA. (S)-3-Hydroxybutanoyl-CoA + NADP+ <=> Acetoacetyl-CoA + NADPH + H+ (R01976, EC 1.1.1.157). Catalysed by 3-hydroxybutyryl-CoA dehydrogenase: HB776_01605, HB776_20720.
* 2-Oxoglutarate => Succinyl-CoA. 2-Oxoglutarate + CoA + NAD+ <=> Succinyl-CoA + CO2 + NADH + H+ (R08549, EC 1.2.1.105). Catalysed by 2-oxoglutarate dehydrogenase E1 component: HB776_02600, HB776_23620; dihydrolipoyl dehydrogenase: lpdA, HB776_23635; 2-oxoglutarate dehydrogenase E2 component (dihydrolipoamide succinyltransferase): odhB.
* alpha-D-Glucose 6-phosphate <=> beta-D-Fructose 6-phosphate (R02740, EC 5.3.1.9). Catalysed by transaldolase / glucose-6-phosphate isomerase: HB776_01510.
* L-Serine => Ammonia + Pyruvate. L-Serine <=> Pyruvate + Ammonia (R00220, EC 4.3.1.17, 4.3.1.19). Catalysed by L-serine dehydratase: HB776_25470; threonine dehydratase: ilvA (HB776_05995), HB776_14595.
* Formate => CO2. Formate + NAD+ <=> H+ + CO2 + NADH (R00519, EC 1.17.1.9). Catalysed by formate dehydrogenase major subunit: fdhF (HB776_21750); formate dehydrogenase iron-sulfur subunit: HB776_21755; formate dehydrogenase subunit delta: HB776_21740; formate dehydrogenase subunit gamma: HB776_21760.
* D-Gluconic acid => 6-Phospho-D-gluconate. ATP + D-Gluconic acid <=> ADP + 6-Phospho-D-gluconate (R01737, EC 2.7.1.12). Catalysed by gluconokinase: HB776_01490.
* Formaldehyde => Formate. S-Formylglutathione + H2O <=> Formate + Glutathione (R00527, EC 3.1.2.12). Catalysed by S-formylglutathione hydrolase: fghA (HB776_18900).
* Formaldehyde => Formate. Glutathione + Formaldehyde <=> S-(Hydroxymethyl)glutathione (R06982, EC 4.4.1.22). Catalysed by S-(hydroxymethyl)glutathione synthase: gfa (HB776_18780).
* Formaldehyde => Formate. S-(Hydroxymethyl)glutathione + NAD+ <=> S-Formylglutathione + NADH + H+ (R06983, EC 1.1.1.284). Catalysed by S-(hydroxymethyl)glutathione dehydrogenase / alcohol dehydrogenase: HB776_03180, HB776_05385, HB776_18785.
* Formamide => Formate + Ammonia. Formamide + H2O <=> Formate + Ammonia (R00524, EC 3.5.1.49). Catalysed by formamidase: HB776_14695.
* D-Glucono-1,5-lactone => D-Gluconic acid. D-Glucono-1,5-lactone + H2O <=> D-Gluconic acid (R01519, EC 3.1.1.17). Catalysed by gluconolactonase: HB776_01775, HB776_03925, HB776_14000.

Modules complete in this genome:
* Serine biosynthesis, glycerate-3P => serine (M00020)
* Cysteine biosynthesis, serine => cysteine (M00021)
* Citrate cycle, first carbon oxidation, oxaloacetate => 2-oxoglutarate (M00010)
* Citrate cycle, second carbon oxidation, 2-oxoglutarate => oxaloacetate (M00011)
* Glyoxylate cycle (M00012)
* Pentose phosphate pathway (Pentose phosphate cycle) (M00004)
* PRPP biosynthesis, ribose-5P => PRPP (M00005)
* Pentose phosphate pathway, oxidative phase, glucose-6P => ribulose-5P (M00006)
* Pentose phosphate pathway, non-oxidative phase, fructose-6P => ribose-5P (M00007)
* Citrate cycle (TCA cycle, Krebs cycle) (M00009)
* Propanoyl-CoA metabolism, propanoyl-CoA => succinyl-CoA (M00741)
* Glycine cleavage system (M00621)
* CAM (Crassulacean acid metabolism), dark (M00168)
* Pyruvate oxidation, pyruvate => acetyl-CoA (M00307)
* Reductive pentose phosphate cycle (Calvin cycle) (M00165)
* CAM (Crassulacean acid metabolism), light (M00169)
